151 (SBRG/bigg_models): Valine, Leucine, and Isoleucine Metabolism
Organism: an organism or community that the file does not name
16 reactions and 15 genes.

1. Dihydroxy-acid dehydratase (2,3-dihydroxy-3-methylbutanoate) (DHAD1), EC 4.2.1.9
   (R)-2,3-Dihydroxy-3-methylbutanoate → H2O + 3-Methyl-2-oxobutanoate  (cytosol)
   Genes: ECW_m4070

2. 2-isopropylmalate synthase (IPPS), EC 2.3.3.13
   3-Methyl-2-oxobutanoate + H2O + Acetyl-CoA → CoA + 3-Carboxy-3-hydroxy-4-methylpentanoate + H+  (cytosol)
   Genes: ECW_m0074

3. 2-isopropylmalate hydratase (IPPMIb), EC 4.2.1.33
   H2O + 2-Isopropylmaleate ⇌ 3-Carboxy-3-hydroxy-4-methylpentanoate  (cytosol)
   Genes: ECW_m0071 and ECW_m0072

4. Valine transaminase (VALTA), EC 2.6.1.42, 2.6.1.6
   L-Valine + 2-Oxoglutarate ⇌ L-Glutamate + 3-Methyl-2-oxobutanoate  (cytosol)
   Genes: ECW_m4069

5. Valine-pyruvate aminotransferase (VPAMTr), EC 2.6.1.66
   3-Methyl-2-oxobutanoate + L-Alanine ⇌ Pyruvate + L-Valine  (cytosol)
   Genes: ECW_m3846

6. 2-aceto-2-hydroxybutanoate synthase (ACHBS), EC 2.2.1.6
   2-Oxobutanoate + H+ + Pyruvate → (S)-2-Aceto-2-hydroxybutanoate + CO2  (cytosol)
   Genes: (ECW_m3968 and ECW_m3969) or (ECW_m0077 and ECW_m0078)

7. Ketol-acid reductoisomerase (2-Acetolactate) (KARA2), EC 1.1.1.86
   (S)-2-Aceto-2-hydroxybutanoate + H+ + NADPH ⇌ (R)-2,3-Dihydroxy-3-methylpentanoate + NADP+  (cytosol)
   Genes: ECW_m4073

8. Dihydroxy-acid dehydratase (2,3-dihydroxy-3-methylpentanoate) (DHAD2), EC 4.2.1.9
   (R)-2,3-Dihydroxy-3-methylpentanoate → H2O + (S)-3-Methyl-2-oxopentanoate  (cytosol)
   Genes: ECW_m4070

9. Isoleucine transaminase (ILETA), EC 2.6.1.42
   2-Oxoglutarate + L-Isoleucine ⇌ (S)-3-Methyl-2-oxopentanoate + L-Glutamate  (cytosol)
   Genes: ECW_m4069

10. Leucine transaminase (irreversible) (LEUTAi), EC 2.6.1.42, 2.6.1.6, 2.6.1.67
   4-Methyl-2-oxopentanoate + L-Glutamate → 2-Oxoglutarate + L-Leucine  (cytosol)
   Genes: ECW_m4069 or ECW_m4419

11. Acetolactate synthase (ACLS), EC 2.2.1.6
   H+ + 2 Pyruvate → CO2 + (S)-2-Acetolactate  (cytosol)
   Genes: (ECW_m3968 and ECW_m3969) or (ECW_m0077 and ECW_m0078)

12. Ketol-acid reductoisomerase (2,3-dihydroxy-3-methylbutanoate) (KARA1), EC 1.1.1.383, 1.1.1.86
   (R)-2,3-Dihydroxy-3-methylbutanoate + NADP+ ⇌ (S)-2-Acetolactate + NADPH + H+  (cytosol)
   Genes: ECW_m4073

13. 3-isopropylmalate dehydrogenase (IPMD), EC 1.1.1.85
   NAD+ + 3-Carboxy-2-hydroxy-4-methylpentanoate → NADH + H+ + 3-Carboxy-4-methyl-2-oxopentanoate  (cytosol)
   Genes: ECW_m0073

14. 2-Oxo-4-methyl-3-carboxypentanoate decarboxylation (OMCDC), EC 1.1.1.85
   H+ + 3-Carboxy-4-methyl-2-oxopentanoate → CO2 + 4-Methyl-2-oxopentanoate  (cytosol)
   Genes: none (spontaneous)

15. 3-isopropylmalate dehydratase (IPPMIa), EC 4.2.1.33
   3-Carboxy-2-hydroxy-4-methylpentanoate ⇌ H2O + 2-Isopropylmaleate  (cytosol)
   Genes: ECW_m0071 and ECW_m0072

16. L-threonine deaminase (THRD_L), EC 4.3.1.19
   L-Threonine → Ammonium + 2-Oxobutanoate  (cytosol)
   Genes: ECW_m3386 or ECW_m4071

Genes: ECW_m3968, ECW_m3969, ECW_m0077, ECW_m0078, ECW_m4070, ECW_m4069, ECW_m0073, ECW_m0071, ECW_m0072, ECW_m0074, ECW_m4073, ECW_m4419, ECW_m3386, ECW_m4071, ECW_m3846